Ubiquinone and other terpenoid-quinone biosynthesis in Gardnerella vaginalis
Subsystem of 2702.527 (emmamglass/bacterialvaginosis_interactions), a genome-scale metabolic model of Gardnerella vaginalis. It holds 7 reactions and 4 genes.
The model file names no subsystems; reactions are grouped by the subsystem or pathway that their identifiers have in BiGG, VMH, KEGG or MetaCyc, so a group may be only a fragment of its pathway.
Gene identifiers with a prefix, such as mbar:MSBR2_2594, appear to be sequence matches in KEGG and can belong to other species.

- 2-Polyprenyl-6-methoxy-1,4-benzoquinone + S-Adenosyl-L-methionine ⇌ 2-Polyprenyl-3-methyl-6-methoxy-1,4-benzoquinone + S-Adenosyl-homocysteine + H+ in the cytosol. R08774 (EC 2.1.1.201), encoded by mbar:MSBR2_2594.
- 2dmmq7 + S-Adenosyl-L-methionine ⇌ mql7 + S-Adenosyl-homocysteine + H+ in the cytosol. S-Adenosyl-L-Methione:Demethylmenaquinone Methyltransferase (EC 2.1.1.163), encoded by mbar:MSBR2_2594.
- Demethylmenaquinol + S-Adenosyl-L-methionine ⇌ Menaquinol + S-Adenosyl-homocysteine + H+ in the cytosol. S-adenosyl-L-methione:demethylmenaquinol methyltransferase (EC 2.1.1.163), encoded by mbar:MSBR2_2594.
- 2-Octaprenyl-6-methoxy-1,4-benzoquinone + S-Adenosyl-L-methionine → 2-Octaprenyl-3-methyl-6-methoxy-1,4-benzoquinone + S-Adenosyl-homocysteine + H+ in the cytosol. rxn03397_c (EC 2.1.1.201), encoded by mbar:MSBR2_2594.
- L-Tyrosine + 2-Oxoglutarate ⇌ L-Glutamate + p-hydroxyphenylpyruvate in the cytosol. Tyrosine Transaminase (EC 2.6.1.1, 2.6.1.5, 2.6.1.57), encoded by gvh:HMPREF9231_0222 or gvg:HMPREF0421_20325.
- 1-4-Dihydroxy-2-naphthoate + Phytyl diphosphate → Demethylphylloquinone + CO2 + PPi + 2 H+ in the cytosol. rxn04673 (EC 2.5.1.-), encoded by gvh:HMPREF9231_0993.
- Demethylphylloquinone + S-Adenosyl-L-methionine → Vitamin K1 + S-Adenosyl-homocysteine + H+ in the cytosol. rxn04674 (EC 2.1.1.163), encoded by mbar:MSBR2_2594.

Genes: mbar:MSBR2_2594, gvh:HMPREF9231_0222, gvg:HMPREF0421_20325, gvh:HMPREF9231_0993